One subsystem of Model Exported from COBRA Toolbox (emilpaulitz/PCM), a genome-scale metabolic model of Arabidopsis thaliana: 5 reactions and 3 genes.

1. ATP:dCDP phosphotransferase, EC 2.7.4.6
   Adenosine 5-triphosphate + H+, proton + dCDP ⇌ Adenosine 5-diphosphate + dCTP  (chloroplast)
   Genes: NDPK3 [At4g11010] or NDPK2 [At5g63310] or AT4G23900 [At4g23900]

2. ATP:dTDP phosphotransferase, EC 2.7.4.6
   Adenosine 5-triphosphate + H+, proton + dTDP ⇌ Adenosine 5-diphosphate + dTTP  (chloroplast)
   Genes: NDPK3 [At4g11010] or NDPK2 [At5g63310] or AT4G23900 [At4g23900]

3. ATP:dUDP phosphotransferase, EC 2.7.4.6
   Adenosine 5-triphosphate + dUDP ⇌ Adenosine 5-diphosphate + dUTP  (chloroplast)
   Genes: NDPK3 [At4g11010] or NDPK2 [At5g63310] or AT4G23900 [At4g23900]

4. dUTP nucleotidohydrolase, EC 3.6.1.23
   H2O, water + H+, proton + dUTP → Diphosphate, Pyrophosphate + dUMP  (chloroplast)
   Genes: unknown gene
   Note: Evidence and GPR from Uniprot or BRENDA

5. ATP:dTMP phosphotransferase, EC 2.7.4.12, 2.7.4.9
   Adenosine 5-triphosphate + H+, proton + dTMP → Adenosine 5-diphosphate + dTDP  (chloroplast)
   Note: Imported from aragem model, gpr from Uniprot

Subsystem: MetaCyc:pyrimidine deoxyribonucleotides de novo biosynthesis I